GCA_009680455.1 (dienerlab/2026_strain_course): glycine betaine degradation III
Organism: an organism or community that the file does not name
6 reactions and 2 genes.

- H2O + 2-iminiopropanoate → Pyruvate + NH3 in the cytosol. 2-iminopropanoate deaminase (EC 3.5.99.10), no gene assigned.
- L-Serine → Pyruvate + NH3 in the cytosol. L-serine ammonia-lyase (EC 4.3.1.19), encoded by WKRD01000004_1_54.
- L-Serine ⇌ H2O + Dehydroalanine in the cytosol. L-Serine hydro-lyase (deaminating) (EC 4.3.1.17), encoded by WKRD01000004_1_54.
- H2O + Dehydroalanine → Pyruvate + NH3 in the cytosol. 2-Aminoacrylate aminohydrolase (EC 4.3.1.17), encoded by WKRD01000004_1_54.
- H2O + Glycine + 5-10-Methylenetetrahydrofolate ⇌ L-Serine + Tetrahydrofolate in the cytosol. 5,10-Methylenetetrahydrofolate:glycine hydroxymethyltransferase (EC 2.1.2.1), encoded by WKRD01000009_1_99.
- L-Serine + H4MPT → H2O + Glycine + 5,10-Methylenetetrahydromethanopterin in the cytosol. 5,10-methylenetetrahydromethanopterin:glycine hydroxymethyltransferase (EC 2.1.2.1), encoded by WKRD01000009_1_99. Closed in the default model.